One subsystem of Model Exported from COBRA Toolbox (emilpaulitz/PCM), a genome-scale metabolic model of an organism or community that the file does not name: 4 reactions and 6 genes.

- UDP-Glucose <-> UDP-alpha-D-galactose in the chloroplast. UDPG epimerase (EC 5.1.3.2), no gene assigned.
- UDP-Glucose + alpha-D-Galactose 1-phosphate <-> UDP-alpha-D-galactose + 2 H+, proton + Glucose 1-phosphate in the chloroplast. UDP-glucose:alpha-D-galactose-1-phosphate uridylyltransferase (EC 2.7.7.12), no gene assigned. Evidence and GPR from Uniprot or BRENDA
- Uridine triphosphate + alpha-D-Galactose 1-phosphate <-> Diphosphate, Pyrophosphate + UDP-alpha-D-galactose + H+, proton in the chloroplast. UTP:alpha-D-galactose-1-phosphate uridylyltransferase (EC 2.7.7.10, 2.7.7.64), encoded by Potri.002G077400 or Potri.005G183200 or Potri.019G034400 or Potri.006G233200. Evidence and GPR from Uniprot or BRENDA
- Adenosine 5-triphosphate + H+, proton + alpha-D-Galactose <-> Adenosine 5-diphosphate + alpha-D-Galactose 1-phosphate in the chloroplast. ATP:alpha-D-galactose 1-phosphotransferase (EC 2.7.1.6), encoded by Potri.008G102800 or Potri.010G148100. Evidence and GPR from Uniprot or BRENDA

Genes: Potri.008G102800, Potri.010G148100, Potri.002G077400, Potri.005G183200, Potri.019G034400, Potri.006G233200

Subsystem: MetaCyc:stachyose degradation